One subsystem of EintestinalisATCC50506 (maureencarey/paradigm), a genome-scale metabolic model of an organism or community that the file does not name: 5 reactions and 3 genes.
The model file names no subsystems; reactions are grouped by the subsystem or pathway that their identifiers have in BiGG, VMH, KEGG or MetaCyc, so a group may be only a fragment of its pathway.

reaction | equation | compartment | EC | gene rule | PMID
Folate reductase | Folate + Nicotinamide adenine dinucleotide phosphate - reduced -> 7,8-Dihydrofolate + Nicotinamide adenine dinucleotide phosphate | cytosol | 1.5.1.3 | Eint_011380-t26_1-p1 | -
Formate-tetrahydrofolate ligase | ATP + Formate + 5,6,7,8-Tetrahydrofolate -> 10-Formyltetrahydrofolate + ADP + Phosphate | cytosol | 6.3.4.3 | - | -
Methenyltetrahydrofolate cyclohydrolase | H2O + 5,10-Methenyltetrahydrofolate <-> 10-Formyltetrahydrofolate + H+ | cytosol | 3.5.4.9 | - | -
Methylenetetrahydrofolate dehydrogenase (NADP) | 5,10-Methylenetetrahydrofolate + Nicotinamide adenine dinucleotide phosphate <-> 5,10-Methenyltetrahydrofolate + Nicotinamide adenine dinucleotide phosphate - reduced | cytosol | 1.5.1.5 | - | -
Tetrahydrofolate aminomethyltransferase | H2O + 5,10-Methenyltetrahydrofolate -> 5-Formyltetrahydrofolate + H+ | cytosol | 2.1.2.10 | Eint_010060-t26_1-p1 or Eint_011360-t26_1-p1 | -

Subsystem: Folate Metabolism